BH (cumbof/muODE): dipicolinate biosynthesis
Organism: an organism or community that the file does not name
3 reactions and 4 genes.

reaction | equation | compartment | EC | gene rule | PMID
ATP:L-aspartate 4-phosphotransferase | ATP + L-Aspartate ⇌ ADP + 4-Phospho-L-aspartate | cytosol | 2.7.2.4 | CP136423_1_795 | -
L-Aspartate-4-semialdehyde:NADP+ oxidoreductase (phosphorylating) | Phosphate + NADP + L-Aspartate4-semialdehyde ⇌ H+ + NADPH + 4-Phospho-L-aspartate | cytosol | 1.2.1.11 | CP136423_1_1739 | -
L-Aspartate-4-semialdehyde hydro-lyase (adding pyruvate and cyclizing) | Pyruvate + L-Aspartate4-semialdehyde → H2O + H+ + (2S,4S)-4-Hydroxy-2,3,4,5-tetrahydrodipicolinate | cytosol | 4.3.3.7 | CP136423_1_1334 or CP136423_1_330 | -

Genes: CP136423_1_795, CP136423_1_1739, CP136423_1_1334, CP136423_1_330